# D-Amino acid metabolism - Neisseria meningitidis alpha710 (serogroup B)
KEGG pathway nmp00470
Organism: Neisseria meningitidis alpha710 (serogroup B) (Prokaryotes > Bacteria > Betaproteobacteria > Neisseria)
Projected from a reference pathway through KEGG orthologs, so not all of it need apply to this organism.
Class: Metabolism > Metabolism of other amino acids

Reactions
* L-Alanine <=> D-Alanine (R00401, EC 5.1.1.1). Catalysed by alanine racemase: NMBB_1888.
* D-Alanine => D-Alanyl-D-alanine. ATP + 2 D-Alanine <=> ADP + Orthophosphate + D-Alanyl-D-alanine (R01150, EC 6.3.2.4). Catalysed by D-alanine-D-alanine ligase: NMBB_0465.
* D-Glutamate => UDP-N-acetylmuramoyl-L-alanyl-D-glutamate. ATP + UDP-N-acetylmuramoyl-L-alanine + D-Glutamate <=> ADP + Orthophosphate + UDP-N-acetylmuramoyl-L-alanyl-D-glutamate (R02783, EC 6.3.2.9). Catalysed by UDP-N-acetylmuramoylalanine--D-glutamate ligase: NMBB_0461.
* L-Glutamate <=> D-Glutamate (R00260, EC 5.1.1.3). Catalysed by glutamate racemase: murI (NMBB_0505).
* D-Phenylalanine => Phenylpyruvate. D-Phenylalanine + H2O + Quinone <=> Phenylpyruvate + Ammonia + Hydroquinone (R01374, EC 1.4.5.1). Catalysed by D-amino-acid dehydrogenase: NMBB_0182.
* LL-2,6-Diaminoheptanedioate <=> meso-2,6-Diaminoheptanedioate (R02735, EC 5.1.1.7). Catalysed by diaminopimelate epimerase: NMBB_0859.
* meso-2,6-Diaminoheptanedioate => L-Lysine. meso-2,6-Diaminoheptanedioate <=> L-Lysine + CO2 (R00451, EC 4.1.1.20). Catalysed by diaminopimelate decarboxylase: NMBB_2264.

Compounds on the reference map, across all species
Pyruvate; L-Glutamate; 2-Oxoglutarate; Oxaloacetate; Glycine; L-Alanine; L-Lysine; L-Aspartate; L-Arginine; L-Glutamine; L-Serine; L-Methionine; L-Ornithine; L-Phenylalanine; Acetaldehyde; L-Cysteine; D-Alanine; Putrescine; L-Histidine; L-Proline; Phenylpyruvate; L-Threonine; D-Glutamate; D-Aspartate; 5-Aminopentanoate; 2,5-Dioxopentanoate; D-Ornithine; N-Acetyl-L-glutamate; LL-2,6-Diaminoheptanedioate; meso-2,6-Diaminoheptanedioate; UDP-N-acetylmuramoyl-L-alanyl-D-glutamate; D-Lysine; D-Serine; D-Proline; D-Arginine; D-Cysteine; D-Glutamine; D-Threonine; D-Methionine; D-Alanyl-D-alanine; 5-Amino-2-oxopentanoic acid; Hydroxyproline; 4-Methylthio-2-oxobutanoic acid; Bacitracin; Cadaverine; D-Lombricine; 5-Oxo-D-proline; D-Phenylalanine; N-Phospho-D-lombricine; 6-Amino-2-oxohexanoate; 2-Amino-4-oxopentanoic acid; cis-4-Hydroxy-D-proline; 1-Pyrroline-2-carboxylate; 5-Guanidino-2-oxopentanoate; 5-D-Glutamyl-D-glutamyl-peptide; (2R,4S)-2,4-Diaminopentanoate; O-D-Alanyl-poly(ribitol phosphate); 1-Pyrroline-4-hydroxy-2-carboxylate; D-Alanyl-alanyl-poly(glycerolphosphate); (2R,5S)-2,5-Diaminohexanoate; N-Acetyl-D-phenylalanine; 2-Amino-5-oxohexanoate; Linatine; 2-Oxo-4-hydroxy-5-aminovalerate; Pyrrole-2-carboxylate; D-Histidine; Staphylopine; (2S)-2-Amino-4-{[(1R)-1-carboxy-2-(1H-imidazol-4-yl)ethyl]amino}butanoate; N-Acetyl-D-glutamate

Related pathways
* Glycolysis / Gluconeogenesis; Citrate cycle (TCA cycle); Alanine, aspartate and glutamate metabolism; Glycine, serine and threonine metabolism; Cysteine and methionine metabolism; Lysine biosynthesis; Lysine degradation; Arginine and proline metabolism; Histidine metabolism; Phenylalanine metabolism; Peptidoglycan biosynthesis; Pyruvate metabolism
